Metabolic pathways - Streptomyces calvus (part 1 of 9)
KEGG pathway sast01100
Organism: Streptomyces calvus (Prokaryotes > Bacteria > Actinomycetota > Streptomyces)
Genes are placed on KEGG's reference pathway by orthology. The organism may not use every step.
Class: Pathway map

beta-Oxidation (module M00087, complete in this genome)
1. Palmitoyl-CoA <=> trans-Hexadec-2-enoyl-CoA. Palmitoyl-CoA + FAD <=> trans-Hexadec-2-enoyl-CoA + FADH2 (R01279, EC 1.3.3.6, 1.3.8.7, 1.3.8.8). Catalysed by acyl-CoA oxidase: CD934_18120; acyl-CoA dehydrogenase: CD934_27240; long-chain-acyl-CoA dehydrogenase: CD934_21375.
2. trans-Hexadec-2-enoyl-CoA <=> (S)-3-Hydroxyhexadecanoyl-CoA. (S)-3-Hydroxyhexadecanoyl-CoA <=> trans-Hexadec-2-enoyl-CoA + H2O (R04738, EC 4.2.1.17). Catalysed by enoyl-CoA hydratase: CD934_09765; 3-hydroxyacyl-CoA dehydrogenase / enoyl-CoA hydratase / 3-hydroxybutyryl-CoA epimerase: CD934_03405.
3. (S)-3-Hydroxyhexadecanoyl-CoA <=> 3-Oxopalmitoyl-CoA. (S)-3-Hydroxyhexadecanoyl-CoA + NAD+ <=> 3-Oxopalmitoyl-CoA + NADH + H+ (R04737, EC 1.1.1.35). Catalysed by 3-hydroxyacyl-CoA dehydrogenase / enoyl-CoA hydratase / 3-hydroxybutyryl-CoA epimerase: CD934_03405.
4. 3-Oxopalmitoyl-CoA <=> Tetradecanoyl-CoA + Acetyl-CoA. Tetradecanoyl-CoA + Acetyl-CoA <=> CoA + 3-Oxopalmitoyl-CoA (R03991, EC 2.3.1.16). Catalysed by acetyl-CoA acyltransferase: CD934_06450, CD934_29160.
5. Tetradecanoyl-CoA <=> trans-Tetradec-2-enoyl-CoA. Tetradecanoyl-CoA + FAD <=> trans-Tetradec-2-enoyl-CoA + FADH2 (R03990, EC 1.3.3.6, 1.3.8.7, 1.3.8.8). Catalysed by acyl-CoA oxidase: CD934_18120; acyl-CoA dehydrogenase: CD934_27240; long-chain-acyl-CoA dehydrogenase: CD934_21375.
6. trans-Tetradec-2-enoyl-CoA <=> (S)-3-Hydroxytetradecanoyl-CoA. (S)-3-Hydroxytetradecanoyl-CoA <=> trans-Tetradec-2-enoyl-CoA + H2O (R04740, EC 4.2.1.17). Catalysed by enoyl-CoA hydratase: CD934_09765; 3-hydroxyacyl-CoA dehydrogenase / enoyl-CoA hydratase / 3-hydroxybutyryl-CoA epimerase: CD934_03405.
7. (S)-3-Hydroxytetradecanoyl-CoA <=> 3-Oxotetradecanoyl-CoA. (S)-3-Hydroxytetradecanoyl-CoA + NAD+ <=> 3-Oxotetradecanoyl-CoA + NADH (R04739, EC 1.1.1.35). Catalysed by 3-hydroxyacyl-CoA dehydrogenase / enoyl-CoA hydratase / 3-hydroxybutyryl-CoA epimerase: CD934_03405.
8. 3-Oxotetradecanoyl-CoA <=> Lauroyl-CoA + Acetyl-CoA. Lauroyl-CoA + Acetyl-CoA <=> CoA + 3-Oxotetradecanoyl-CoA (R03858, EC 2.3.1.16). Catalysed by acetyl-CoA acyltransferase: CD934_06450, CD934_29160.
9. Lauroyl-CoA <=> 2-trans-Dodecenoyl-CoA. Lauroyl-CoA + FAD <=> 2-trans-Dodecenoyl-CoA + FADH2 (R03857, EC 1.3.3.6, 1.3.8.7, 1.3.8.8). Catalysed by acyl-CoA oxidase: CD934_18120; acyl-CoA dehydrogenase: CD934_27240; long-chain-acyl-CoA dehydrogenase: CD934_21375.
10. 2-trans-Dodecenoyl-CoA <=> (S)-3-Hydroxydodecanoyl-CoA. (S)-3-Hydroxydodecanoyl-CoA <=> 2-trans-Dodecenoyl-CoA + H2O (R04170, EC 4.2.1.17). Catalysed by enoyl-CoA hydratase: CD934_09765; 3-hydroxyacyl-CoA dehydrogenase / enoyl-CoA hydratase / 3-hydroxybutyryl-CoA epimerase: CD934_03405.
11. (S)-3-Hydroxydodecanoyl-CoA <=> 3-Oxododecanoyl-CoA. (S)-3-Hydroxydodecanoyl-CoA + NAD+ <=> 3-Oxododecanoyl-CoA + NADH + H+ (R04741, EC 1.1.1.35). Catalysed by 3-hydroxyacyl-CoA dehydrogenase / enoyl-CoA hydratase / 3-hydroxybutyryl-CoA epimerase: CD934_03405.
12. 3-Oxododecanoyl-CoA <=> Decanoyl-CoA + Acetyl-CoA. Decanoyl-CoA + Acetyl-CoA <=> CoA + 3-Oxododecanoyl-CoA (R04742, EC 2.3.1.16). Catalysed by acetyl-CoA acyltransferase: CD934_06450, CD934_29160.
13. Decanoyl-CoA <=> trans-Dec-2-enoyl-CoA. Decanoyl-CoA + FAD <=> trans-Dec-2-enoyl-CoA + FADH2 (R04754, EC 1.3.3.6, 1.3.8.7, 1.3.8.8). Catalysed by acyl-CoA oxidase: CD934_18120; acyl-CoA dehydrogenase: CD934_27240; long-chain-acyl-CoA dehydrogenase: CD934_21375.
14. trans-Dec-2-enoyl-CoA <=> (S)-Hydroxydecanoyl-CoA. (S)-Hydroxydecanoyl-CoA <=> trans-Dec-2-enoyl-CoA + H2O (R04744, EC 4.2.1.17). Catalysed by enoyl-CoA hydratase: CD934_09765; 3-hydroxyacyl-CoA dehydrogenase / enoyl-CoA hydratase / 3-hydroxybutyryl-CoA epimerase: CD934_03405.
15. (S)-Hydroxydecanoyl-CoA <=> 3-Oxodecanoyl-CoA. Reaction R04743. No gene is listed for this step.
16. 3-Oxodecanoyl-CoA <=> Octanoyl-CoA + Acetyl-CoA. Octanoyl-CoA + Acetyl-CoA <=> CoA + 3-Oxodecanoyl-CoA (R03778, EC 2.3.1.16). Catalysed by acetyl-CoA acyltransferase: CD934_06450, CD934_29160.
17. Octanoyl-CoA <=> trans-Oct-2-enoyl-CoA. Octanoyl-CoA + FAD <=> trans-Oct-2-enoyl-CoA + FADH2 (R03777, EC 1.3.3.6, 1.3.8.7, 1.3.8.8). Catalysed by acyl-CoA oxidase: CD934_18120; acyl-CoA dehydrogenase: CD934_27240; long-chain-acyl-CoA dehydrogenase: CD934_21375.
18. trans-Oct-2-enoyl-CoA <=> (S)-3-Hydroxyoctanoyl-CoA. (S)-3-Hydroxyoctanoyl-CoA <=> trans-Oct-2-enoyl-CoA + H2O (R04746, EC 4.2.1.17). Catalysed by enoyl-CoA hydratase: CD934_09765; 3-hydroxyacyl-CoA dehydrogenase / enoyl-CoA hydratase / 3-hydroxybutyryl-CoA epimerase: CD934_03405.
19. (S)-3-Hydroxyoctanoyl-CoA <=> 3-Oxooctanoyl-CoA. (S)-3-Hydroxyoctanoyl-CoA + NAD+ <=> 3-Oxooctanoyl-CoA + NADH + H+ (R04745, EC 1.1.1.35). Catalysed by 3-hydroxyacyl-CoA dehydrogenase / enoyl-CoA hydratase / 3-hydroxybutyryl-CoA epimerase: CD934_03405.
20. 3-Oxooctanoyl-CoA <=> Hexanoyl-CoA + Acetyl-CoA. Hexanoyl-CoA + Acetyl-CoA <=> CoA + 3-Oxooctanoyl-CoA (R04747, EC 2.3.1.16). Catalysed by acetyl-CoA acyltransferase: CD934_06450, CD934_29160.
21. Hexanoyl-CoA <=> trans-Hex-2-enoyl-CoA. Hexanoyl-CoA + FAD <=> trans-Hex-2-enoyl-CoA + FADH2 (R04751, EC 1.3.3.6, 1.3.8.7, 1.3.8.8). Catalysed by acyl-CoA oxidase: CD934_18120; acyl-CoA dehydrogenase: CD934_27240; long-chain-acyl-CoA dehydrogenase: CD934_21375.
22. trans-Hex-2-enoyl-CoA <=> (S)-Hydroxyhexanoyl-CoA. (S)-Hydroxyhexanoyl-CoA <=> trans-Hex-2-enoyl-CoA + H2O (R04749, EC 4.2.1.17). Catalysed by enoyl-CoA hydratase: CD934_09765; 3-hydroxyacyl-CoA dehydrogenase / enoyl-CoA hydratase / 3-hydroxybutyryl-CoA epimerase: CD934_03405.
23. (S)-Hydroxyhexanoyl-CoA <=> 3-Oxohexanoyl-CoA. (S)-Hydroxyhexanoyl-CoA + NAD+ <=> 3-Oxohexanoyl-CoA + NADH + H+ (R04748, EC 1.1.1.35). Catalysed by 3-hydroxyacyl-CoA dehydrogenase / enoyl-CoA hydratase / 3-hydroxybutyryl-CoA epimerase: CD934_03405.
24. 3-Oxohexanoyl-CoA <=> Butanoyl-CoA + Acetyl-CoA. Acetyl-CoA + Butanoyl-CoA <=> CoA + 3-Oxohexanoyl-CoA (R01177, EC 2.3.1.16, 2.3.1.9). Catalysed by acetyl-CoA C-acetyltransferase: CD934_03410, CD934_10115, CD934_17755, CD934_19940; acetyl-CoA acyltransferase: CD934_06450, CD934_29160.
25. Butanoyl-CoA <=> Crotonoyl-CoA. Butanoyl-CoA + FAD <=> FADH2 + Crotonoyl-CoA (R01175, EC 1.3.3.6, 1.3.8.7). Catalysed by acyl-CoA oxidase: CD934_18120; acyl-CoA dehydrogenase: CD934_27240.
26. Crotonoyl-CoA <=> (S)-3-Hydroxybutanoyl-CoA. (S)-3-Hydroxybutanoyl-CoA <=> Crotonoyl-CoA + H2O (R03026, EC 4.2.1.17). Catalysed by enoyl-CoA hydratase: CD934_09765; 3-hydroxyacyl-CoA dehydrogenase / enoyl-CoA hydratase / 3-hydroxybutyryl-CoA epimerase: CD934_03405.
27. (S)-3-Hydroxybutanoyl-CoA <=> Acetoacetyl-CoA. (S)-3-Hydroxybutanoyl-CoA + NAD+ <=> Acetoacetyl-CoA + NADH + H+ (R01975, EC 1.1.1.35). Catalysed by 3-hydroxyacyl-CoA dehydrogenase / enoyl-CoA hydratase / 3-hydroxybutyryl-CoA epimerase: CD934_03405.
28. Acetoacetyl-CoA <=> Acetyl-CoA. 2 Acetyl-CoA <=> CoA + Acetoacetyl-CoA (R00238, EC 2.3.1.16, 2.3.1.9). Catalysed by acetyl-CoA C-acetyltransferase: CD934_03410, CD934_10115, CD934_17755, CD934_19940; acetyl-CoA acyltransferase: CD934_06450, CD934_29160.

Citrate cycle (TCA cycle, Krebs cycle) (module M00009, complete in this genome)
1. Acetyl-CoA + Oxaloacetate <=> Citrate. Citrate + CoA <=> Acetyl-CoA + H2O + Oxaloacetate (R00351, EC 2.3.3.1). Catalysed by citrate synthase: CD934_07930, CD934_07935, CD934_12885, CD934_21615.
2. Citrate <=> Isocitrate. Citrate <=> cis-Aconitate + H2O (R01325, EC 4.2.1.3). Catalysed by aconitate hydratase A / 2-methylisocitrate dehydratase: acnA (CD934_06605). Then: Isocitrate <=> cis-Aconitate + H2O (R01900, EC 4.2.1.3). Catalysed by aconitate hydratase A / 2-methylisocitrate dehydratase: acnA. Alternatively: Citrate <=> Isocitrate (R01324, EC 4.2.1.3). Catalysed by aconitate hydratase A / 2-methylisocitrate dehydratase: acnA.
3. Isocitrate <=> 2-Oxoglutarate. Isocitrate + NADP+ <=> Oxalosuccinate + NADPH + H+ (R01899, EC 1.1.1.42). Catalysed by isocitrate dehydrogenase: CD934_30650. Then: Oxalosuccinate <=> 2-Oxoglutarate + CO2 (R00268, EC 1.1.1.42). Catalysed by isocitrate dehydrogenase: CD934_30650. Alternatively: Isocitrate + NADP+ <=> 2-Oxoglutarate + CO2 + NADPH + H+ (R00267, EC 1.1.1.42). Catalysed by isocitrate dehydrogenase: CD934_30650.
4. 2-Oxoglutarate + Enzyme N6-(lipoyl)lysine => [Dihydrolipoyllysine-residue succinyltransferase] S-succinyldihydrolipoyllysine. 2-Oxoglutarate + Thiamin diphosphate <=> 3-Carboxy-1-hydroxypropyl-ThPP + CO2 (R00621, EC 1.2.4.2). Catalysed by multifunctional 2-oxoglutarate metabolism enzyme: CD934_10545. Then: 3-Carboxy-1-hydroxypropyl-ThPP + Enzyme N6-(lipoyl)lysine <=> [Dihydrolipoyllysine-residue succinyltransferase] S-succinyldihydrolipoyllysine + Thiamin diphosphate (R03316, EC 1.2.4.2). Catalysed by multifunctional 2-oxoglutarate metabolism enzyme: CD934_10545. Alternatively: 2-Oxoglutarate + Enzyme N6-(lipoyl)lysine <=> [Dihydrolipoyllysine-residue succinyltransferase] S-succinyldihydrolipoyllysine + CO2 (R01700, EC 1.2.4.2). Catalysed by multifunctional 2-oxoglutarate metabolism enzyme: CD934_10545.
5. [Dihydrolipoyllysine-residue succinyltransferase] S-succinyldihydrolipoyllysine => Succinyl-CoA + Enzyme N6-(dihydrolipoyl)lysine. Succinyl-CoA + Enzyme N6-(dihydrolipoyl)lysine <=> CoA + [Dihydrolipoyllysine-residue succinyltransferase] S-succinyldihydrolipoyllysine (R02570, EC 2.3.1.61). Catalysed by multifunctional 2-oxoglutarate metabolism enzyme: CD934_10545.
6. Enzyme N6-(dihydrolipoyl)lysine <=> Enzyme N6-(lipoyl)lysine. Enzyme N6-(dihydrolipoyl)lysine + NAD+ <=> Enzyme N6-(lipoyl)lysine + NADH + H+ (R07618, EC 1.8.1.4). Catalysed by dihydrolipoyl dehydrogenase: lpdA (CD934_24595).
Alternative to steps 4-5: 2-Oxoglutarate <=> Succinyl-CoA. 2 Reduced ferredoxin + Succinyl-CoA + CO2 + 2 H+ <=> 2 Oxidized ferredoxin + 2-Oxoglutarate + CoA (R01197, EC 1.2.7.11, 1.2.7.3). Catalysed by 2-oxoglutarate/2-oxoacid ferredoxin oxidoreductase subunit alpha: CD934_07280, CD934_18260; 2-oxoglutarate/2-oxoacid ferredoxin oxidoreductase subunit beta: CD934_07285, CD934_18255.
7. Succinyl-CoA <=> Succinate. ATP + Succinate + CoA <=> ADP + Orthophosphate + Succinyl-CoA (R00405, EC 6.2.1.5). Catalysed by succinyl-CoA synthetase alpha subunit: CD934_04105, CD934_12650; succinyl-CoA synthetase beta subunit: CD934_04110, CD934_12655.
8. Succinate <=> Fumarate. Quinone + Succinate <=> Hydroquinone + Fumarate (R02164, EC 1.3.5.1). Catalysed by succinate dehydrogenase flavoprotein subunit: CD934_11345, CD934_12455, sdhA (CD934_31495); succinate dehydrogenase iron-sulfur subunit: CD934_11350, CD934_12460, CD934_31500; succinate dehydrogenase cytochrome b subunit: sdhC (CD934_12445), CD934_31490; succinate dehydrogenase membrane anchor subunit: CD934_12450.
9. Fumarate <=> (S)-Malate. (S)-Malate <=> Fumarate + H2O (R01082, EC 4.2.1.2). Catalysed by fumarate hydratase, class I: CD934_11520; fumarate hydratase, class II: aspA (CD934_11530).
10. (S)-Malate <=> Oxaloacetate. (S)-Malate + NAD+ <=> Oxaloacetate + NADH + H+ (R00342, EC 1.1.1.37). Catalysed by malate dehydrogenase: CD934_12590.

Pentose phosphate pathway (Pentose phosphate cycle) (module M00004, complete in this genome)
1. beta-D-Glucose 6-phosphate <=> D-Glucono-1,5-lactone 6-phosphate. beta-D-Glucose 6-phosphate + NADP+ <=> D-Glucono-1,5-lactone 6-phosphate + NADPH + H+ (R02736, EC 1.1.1.363, 1.1.1.49). Catalysed by glucose-6-phosphate 1-dehydrogenase: CD934_03805, CD934_25955. Alternatively: beta-D-Glucose 6-phosphate + NAD+ <=> D-Glucono-1,5-lactone 6-phosphate + NADH + H+ (R10907, EC 1.1.1.363). Catalysed by glucose-6-phosphate 1-dehydrogenase: CD934_03805, CD934_25955.
2. D-Glucono-1,5-lactone 6-phosphate <=> 6-Phospho-D-gluconate. D-Glucono-1,5-lactone 6-phosphate + H2O <=> 6-Phospho-D-gluconate (R02035, EC 3.1.1.31). Catalysed by 6-phosphogluconolactonase: pgl (CD934_25945); 6-phosphogluconolactonase: CD934_31845.
3. 6-Phospho-D-gluconate <=> D-Ribulose 5-phosphate. 6-Phospho-D-gluconate + NADP+ <=> D-Ribulose 5-phosphate + CO2 + NADPH + H+ (R01528, EC 1.1.1.44). Catalysed by 6-phosphogluconate dehydrogenase: gnd (CD934_03820), gnd (CD934_15150), CD934_31235. Alternatively: 6-Phospho-D-gluconate + NAD+ <=> D-Ribulose 5-phosphate + CO2 + NADH + H+ (R10221, EC 1.1.1.343). Catalysed by 6-phosphogluconate dehydrogenase: gnd, CD934_31235.
4. D-Ribulose 5-phosphate <=> D-Xylulose 5-phosphate (R01529, EC 5.1.3.1). Catalysed by ribulose-phosphate 3-epimerase: rpe (CD934_28410).
5. From the product of step 3: D-Ribulose 5-phosphate <=> D-Ribose 5-phosphate. D-Ribose 5-phosphate <=> D-Ribulose 5-phosphate (R01056, EC 5.3.1.6). Catalysed by ribose 5-phosphate isomerase B: CD934_22150, CD934_29570.
6. D-Ribose 5-phosphate + D-Xylulose 5-phosphate <=> Sedoheptulose 7-phosphate + D-Glyceraldehyde 3-phosphate. Sedoheptulose 7-phosphate + D-Glyceraldehyde 3-phosphate <=> D-Ribose 5-phosphate + D-Xylulose 5-phosphate (R01641, EC 2.2.1.1). Catalysed by transketolase: CD934_03115, CD934_03795, CD934_04470, CD934_25965.
7. Sedoheptulose 7-phosphate + D-Glyceraldehyde 3-phosphate <=> D-Erythrose 4-phosphate + D-Fructose 6-phosphate (R08575, EC 2.2.1.2). Catalysed by transaldolase: tal (CD934_03800), tal (CD934_25960).
8. D-Erythrose 4-phosphate + D-Xylulose 5-phosphate <=> D-Fructose 6-phosphate + D-Glyceraldehyde 3-phosphate. D-Fructose 6-phosphate + D-Glyceraldehyde 3-phosphate <=> D-Erythrose 4-phosphate + D-Xylulose 5-phosphate (R01067, EC 2.2.1.1). Catalysed by transketolase: CD934_03115, CD934_03795, CD934_04470, CD934_25965.
9. D-Fructose 6-phosphate <=> alpha-D-Glucose 6-phosphate. alpha-D-Glucose 6-phosphate <=> D-Fructose 6-phosphate (R13199, EC 5.3.1.9). Catalysed by glucose-6-phosphate isomerase: CD934_03815, CD934_25895.
10. alpha-D-Glucose 6-phosphate <=> beta-D-Glucose 6-phosphate (R02739, EC 5.3.1.9). Catalysed by glucose-6-phosphate isomerase: CD934_03815, CD934_25895.

Valine/isoleucine biosynthesis, pyruvate => valine / 2-oxobutanoate => isoleucine (module M00019, complete in this genome)
1. Pyruvate <=> (S)-2-Acetolactate. (S)-2-Acetolactate + CO2 <=> 2 Pyruvate (R00226, EC 2.2.1.6). Catalysed by acetolactate synthase I/II/III large subunit: CD934_09455, CD934_21410; acetolactate synthase I/III small subunit: CD934_09450.
2. (S)-2-Acetolactate <=> 3-Hydroxy-3-methyl-2-oxobutanoic acid (R05071, EC 1.1.1.86). Catalysed by ketol-acid reductoisomerase: CD934_09445.
3. 3-Hydroxy-3-methyl-2-oxobutanoic acid => (R)-2,3-Dihydroxy-3-methylbutanoate. (R)-2,3-Dihydroxy-3-methylbutanoate + NADP+ <=> 3-Hydroxy-3-methyl-2-oxobutanoic acid + NADPH + H+ (R04440, EC 1.1.1.86). Catalysed by ketol-acid reductoisomerase: CD934_09445.
Alternative to steps 2-3: (S)-2-Acetolactate => (R)-2,3-Dihydroxy-3-methylbutanoate. (R)-2,3-Dihydroxy-3-methylbutanoate + NADP+ <=> (S)-2-Acetolactate + NADPH + H+ (R04439, EC 1.1.1.86). Catalysed by ketol-acid reductoisomerase: CD934_09445.
4. (R)-2,3-Dihydroxy-3-methylbutanoate <=> 3-Methyl-2-oxobutanoic acid. (R)-2,3-Dihydroxy-3-methylbutanoate <=> 3-Methyl-2-oxobutanoic acid + H2O (R04441, EC 4.2.1.9). Catalysed by dihydroxy-acid dehydratase: CD934_17155.
5. 3-Methyl-2-oxobutanoic acid <=> L-Valine. L-Valine + 2-Oxoglutarate <=> 3-Methyl-2-oxobutanoic acid + L-Glutamate (R01214, EC 2.6.1.42). Catalysed by branched-chain amino acid aminotransferase: CD934_06650, CD934_09400, CD934_28025.
6. New starting compound: 2-Oxobutanoate <=> (S)-2-Aceto-2-hydroxybutanoate. Pyruvate + 2-Oxobutanoate <=> (S)-2-Aceto-2-hydroxybutanoate + CO2 (R08648, EC 2.2.1.6). Catalysed by acetolactate synthase I/II/III large subunit: CD934_09455, CD934_21410; acetolactate synthase I/III small subunit: CD934_09450.
7. (S)-2-Aceto-2-hydroxybutanoate <=> (R)-3-Hydroxy-3-methyl-2-oxopentanoate (R05069, EC 1.1.1.86). Catalysed by ketol-acid reductoisomerase: CD934_09445.
8. (R)-3-Hydroxy-3-methyl-2-oxopentanoate => (R)-2,3-Dihydroxy-3-methylpentanoate. (R)-2,3-Dihydroxy-3-methylpentanoate + NADP+ <=> (R)-3-Hydroxy-3-methyl-2-oxopentanoate + NADPH + H+ (R05068, EC 1.1.1.86). Catalysed by ketol-acid reductoisomerase: CD934_09445.
9. (R)-2,3-Dihydroxy-3-methylpentanoate <=> (S)-3-Methyl-2-oxopentanoic acid. (R)-2,3-Dihydroxy-3-methylpentanoate <=> (S)-3-Methyl-2-oxopentanoic acid + H2O (R05070, EC 4.2.1.9). Catalysed by dihydroxy-acid dehydratase: CD934_17155.
10. (S)-3-Methyl-2-oxopentanoic acid <=> L-Isoleucine. L-Isoleucine + 2-Oxoglutarate <=> (S)-3-Methyl-2-oxopentanoic acid + L-Glutamate (R02199, EC 2.6.1.42). Catalysed by branched-chain amino acid aminotransferase: CD934_06650, CD934_09400, CD934_28025.

De novo purine biosynthesis, PRPP + glutamine => IMP (module M00048, complete in this genome)
1. 5-Phospho-alpha-D-ribose 1-diphosphate + L-Glutamine <=> 5-Phosphoribosylamine. 5-Phosphoribosylamine + Diphosphate + L-Glutamate <=> L-Glutamine + 5-Phospho-alpha-D-ribose 1-diphosphate + H2O (R01072, EC 2.4.2.14). Catalysed by amidophosphoribosyltransferase: CD934_14320.
2. 5-Phosphoribosylamine <=> 5'-Phosphoribosylglycinamide. ATP + 5-Phosphoribosylamine + Glycine <=> ADP + Orthophosphate + 5'-Phosphoribosylglycinamide (R04144, EC 6.3.4.13). Catalysed by phosphoribosylamine---glycine ligase: CD934_14420.
3. 5'-Phosphoribosylglycinamide <=> 5'-Phosphoribosyl-N-formylglycinamide. 10-Formyltetrahydrofolate + 5'-Phosphoribosylglycinamide <=> Tetrahydrofolate + 5'-Phosphoribosyl-N-formylglycinamide (R04325, EC 2.1.2.2). Catalysed by phosphoribosylglycinamide formyltransferase 1: CD934_12630.
4. 5'-Phosphoribosyl-N-formylglycinamide <=> 2-(Formamido)-N1-(5'-phosphoribosyl)acetamidine. ATP + 5'-Phosphoribosyl-N-formylglycinamide + L-Glutamine + H2O <=> ADP + Orthophosphate + 2-(Formamido)-N1-(5'-phosphoribosyl)acetamidine + L-Glutamate (R04463, EC 6.3.5.3). Catalysed by phosphoribosylformylglycinamidine synthase subunit PurS: CD934_14355; phosphoribosylformylglycinamidine synthase subunit PurQ / glutaminase: CD934_14350; phosphoribosylformylglycinamidine synthase subunit PurL: CD934_14345.
5. 2-(Formamido)-N1-(5'-phosphoribosyl)acetamidine <=> Aminoimidazole ribotide. ATP + 2-(Formamido)-N1-(5'-phosphoribosyl)acetamidine <=> ADP + Orthophosphate + Aminoimidazole ribotide (R04208, EC 6.3.3.1). Catalysed by phosphoribosylformylglycinamidine cyclo-ligase: CD934_14315.
6. Aminoimidazole ribotide <=> 5-Carboxyamino-1-(5-phospho-D-ribosyl)imidazole. ATP + Aminoimidazole ribotide + HCO3- <=> ADP + Orthophosphate + 5-Carboxyamino-1-(5-phospho-D-ribosyl)imidazole (R07404, EC 6.3.4.18). Catalysed by 5-(carboxyamino)imidazole ribonucleotide synthase: CD934_20040.
7. 5-Carboxyamino-1-(5-phospho-D-ribosyl)imidazole <=> 1-(5-Phospho-D-ribosyl)-5-amino-4-imidazolecarboxylate (R07405, EC 5.4.99.18). Catalysed by 5-(carboxyamino)imidazole ribonucleotide mutase: purE (CD934_20045).
8. 1-(5-Phospho-D-ribosyl)-5-amino-4-imidazolecarboxylate <=> 1-(5'-Phosphoribosyl)-5-amino-4-(N-succinocarboxamide)-imidazole. ATP + 1-(5-Phospho-D-ribosyl)-5-amino-4-imidazolecarboxylate + L-Aspartate <=> ADP + Orthophosphate + 1-(5'-Phosphoribosyl)-5-amino-4-(N-succinocarboxamide)-imidazole (R04591, EC 6.3.2.6). Catalysed by phosphoribosylaminoimidazole-succinocarboxamide synthase: CD934_00740, CD934_14405.
9. 1-(5'-Phosphoribosyl)-5-amino-4-(N-succinocarboxamide)-imidazole <=> 1-(5'-Phosphoribosyl)-5-amino-4-imidazolecarboxamide. 1-(5'-Phosphoribosyl)-5-amino-4-(N-succinocarboxamide)-imidazole <=> Fumarate + 1-(5'-Phosphoribosyl)-5-amino-4-imidazolecarboxamide (R04559, EC 4.3.2.2). Catalysed by adenylosuccinate lyase: CD934_29415.
10. 1-(5'-Phosphoribosyl)-5-amino-4-imidazolecarboxamide <=> 1-(5'-Phosphoribosyl)-5-formamido-4-imidazolecarboxamide. 10-Formyltetrahydrofolate + 1-(5'-Phosphoribosyl)-5-amino-4-imidazolecarboxamide <=> Tetrahydrofolate + 1-(5'-Phosphoribosyl)-5-formamido-4-imidazolecarboxamide (R04560, EC 2.1.2.3). Catalysed by phosphoribosylaminoimidazolecarboxamide formyltransferase / IMP cyclohydrolase: CD934_12625.
11. 1-(5'-Phosphoribosyl)-5-formamido-4-imidazolecarboxamide <=> IMP. IMP + H2O <=> 1-(5'-Phosphoribosyl)-5-formamido-4-imidazolecarboxamide (R01127, EC 3.5.4.10). Catalysed by phosphoribosylaminoimidazolecarboxamide formyltransferase / IMP cyclohydrolase: CD934_12625.

Glycolysis (Embden-Meyerhof pathway), glucose => pyruvate (module M00001, complete in this genome)
1. alpha-D-Glucose <=> alpha-D-Glucose 6-phosphate. ATP + alpha-D-Glucose <=> ADP + alpha-D-Glucose 6-phosphate (R01786, EC 2.7.1.2). Catalysed by glucokinase: CD934_04975, CD934_05170, CD934_13360, CD934_24860, CD934_30160. Alternatively: Polyphosphate + alpha-D-Glucose <=> Polyphosphate + alpha-D-Glucose 6-phosphate (R02189, EC 2.7.1.63). Catalysed by polyphosphate glucokinase: CD934_11475.
2. alpha-D-Glucose 6-phosphate <=> D-Fructose 6-phosphate. Reaction R13199 (CD934_03815, CD934_25895), as in step 9 of module M00004.
3. D-Fructose 6-phosphate <=> D-Fructose 1,6-bisphosphate. ATP + D-Fructose 6-phosphate <=> ADP + D-Fructose 1,6-bisphosphate (R00756, EC 2.7.1.11). Catalysed by ATP-dependent phosphofructokinase / diphosphate-dependent phosphofructokinase: CD934_09985, CD934_29635.
4. D-Fructose 1,6-bisphosphate <=> Glycerone phosphate + D-Glyceraldehyde 3-phosphate (R01068, EC 4.1.2.13). Catalysed by fructose-bisphosphate aldolase, class II: CD934_16230, CD934_30300.
5. Glycerone phosphate <=> D-Glyceraldehyde 3-phosphate. D-Glyceraldehyde 3-phosphate <=> Glycerone phosphate (R01015, EC 5.3.1.1). Catalysed by triosephosphate isomerase (TIM): CD934_25880.
6. D-Glyceraldehyde 3-phosphate <=> 3-Phospho-D-glyceroyl phosphate. D-Glyceraldehyde 3-phosphate + Orthophosphate + NAD+ <=> 3-Phospho-D-glyceroyl phosphate + NADH + H+ (R01061, EC 1.2.1.12). Catalysed by glyceraldehyde 3-phosphate dehydrogenase (phosphorylating): gap (CD934_00115), CD934_02735, gap (CD934_25870).
7. 3-Phospho-D-glyceroyl phosphate <=> 3-Phospho-D-glycerate. ATP + 3-Phospho-D-glycerate <=> ADP + 3-Phospho-D-glyceroyl phosphate (R01512, EC 2.7.2.3). Catalysed by phosphoglycerate kinase: pgk (CD934_25875).
8. 3-Phospho-D-glycerate <=> 2-Phospho-D-glycerate. 2-Phospho-D-glycerate <=> 3-Phospho-D-glycerate (R01518, EC 5.4.2.11). Catalysed by 2,3-bisphosphoglycerate-dependent phosphoglycerate mutase: CD934_13545.
9. 2-Phospho-D-glycerate <=> Phosphoenolpyruvate. 2-Phospho-D-glycerate <=> Phosphoenolpyruvate + H2O (R00658, EC 4.2.1.11). Catalysed by enolase 1/2/3: CD934_19855.
10. Phosphoenolpyruvate <=> Pyruvate. ATP + Pyruvate <=> ADP + Phosphoenolpyruvate (R00200, EC 2.7.1.40). Catalysed by pyruvate kinase: pyk (CD934_10000), pyk (CD934_25465).

Histidine biosynthesis, PRPP => histidine (module M00026, complete in this genome)
1. 5-Phospho-alpha-D-ribose 1-diphosphate <=> 1-(5-Phospho-D-ribosyl)-ATP. 1-(5-Phospho-D-ribosyl)-ATP + Diphosphate <=> ATP + 5-Phospho-alpha-D-ribose 1-diphosphate (R01071, EC 2.4.2.17). Catalysed by ATP phosphoribosyltransferase: hisG (CD934_00730), CD934_28520.
2. 1-(5-Phospho-D-ribosyl)-ATP <=> Phosphoribosyl-AMP. 1-(5-Phospho-D-ribosyl)-ATP + H2O <=> Phosphoribosyl-AMP + Diphosphate (R04035, EC 3.6.1.31). Catalysed by phosphoribosyl-ATP pyrophosphohydrolase: CD934_28515.
3. Phosphoribosyl-AMP <=> 5-(5-Phospho-D-ribosylaminoformimino)-1-(5-phosphoribosyl)-imidazole-4-carboxamide. Phosphoribosyl-AMP + H2O <=> 5-(5-Phospho-D-ribosylaminoformimino)-1-(5-phosphoribosyl)-imidazole-4-carboxamide (R04037, EC 3.5.4.19). Catalysed by phosphoribosyl-AMP cyclohydrolase: CD934_25315.
4. 5-(5-Phospho-D-ribosylaminoformimino)-1-(5-phosphoribosyl)-imidazole-4-carboxamide <=> N-(5'-Phospho-D-1'-ribulosylformimino)-5-amino-1-(5''-phospho-D-ribosyl)-4-imidazolecarboxamide (R04640, EC 5.3.1.16). Catalysed by phosphoribosyl isomerase A: CD934_25290.
5. N-(5'-Phospho-D-1'-ribulosylformimino)-5-amino-1-(5''-phospho-D-ribosyl)-4-imidazolecarboxamide <=> D-erythro-1-(Imidazol-4-yl)glycerol 3-phosphate. N-(5'-Phospho-D-1'-ribulosylformimino)-5-amino-1-(5''-phospho-D-ribosyl)-4-imidazolecarboxamide + L-Glutamine <=> D-erythro-1-(Imidazol-4-yl)glycerol 3-phosphate + 1-(5'-Phosphoribosyl)-5-amino-4-imidazolecarboxamide + L-Glutamate (R04558, EC 4.3.2.10). Catalysed by imidazole glycerol-phosphate synthase subunit HisF: CD934_25300; imidazole glycerol-phosphate synthase subunit HisH: hisH (CD934_25285).
6. D-erythro-1-(Imidazol-4-yl)glycerol 3-phosphate <=> 3-(Imidazol-4-yl)-2-oxopropyl phosphate. D-erythro-1-(Imidazol-4-yl)glycerol 3-phosphate <=> 3-(Imidazol-4-yl)-2-oxopropyl phosphate + H2O (R03457, EC 4.2.1.19). Catalysed by imidazoleglycerol-phosphate dehydratase: CD934_25280.
7. 3-(Imidazol-4-yl)-2-oxopropyl phosphate <=> L-Histidinol phosphate. L-Histidinol phosphate + 2-Oxoglutarate <=> 3-(Imidazol-4-yl)-2-oxopropyl phosphate + L-Glutamate (R03243, EC 2.6.1.9). Catalysed by histidinol-phosphate aminotransferase: hisC (CD934_14855), CD934_25275, CD934_26370.
8. L-Histidinol phosphate <=> L-Histidinol. L-Histidinol phosphate + H2O <=> L-Histidinol + Orthophosphate (R03013, EC 3.1.3.15). Catalysed by histidinol-phosphatase: hisN (CD934_10840).
9. L-Histidinol <=> L-Histidinal. L-Histidinol + NAD+ <=> L-Histidinal + NADH + H+ (R03012, EC 1.1.1.23). Catalysed by histidinol dehydrogenase: hisD (CD934_25270).
10. L-Histidinal <=> L-Histidine. L-Histidinal + H2O + NAD+ <=> L-Histidine + NADH + H+ (R01163, EC 1.1.1.23). Catalysed by histidinol dehydrogenase: hisD.

Lysine biosynthesis, succinyl-DAP pathway, aspartate => lysine (module M00016, complete in this genome)
1. L-Aspartate <=> 4-Phospho-L-aspartate. ATP + L-Aspartate <=> ADP + 4-Phospho-L-aspartate (R00480, EC 2.7.2.4). Catalysed by aspartate kinase: CD934_16415.
2. 4-Phospho-L-aspartate <=> L-Aspartate 4-semialdehyde. L-Aspartate 4-semialdehyde + Orthophosphate + NADP+ <=> 4-Phospho-L-aspartate + NADPH + H+ (R02291, EC 1.2.1.11). Catalysed by aspartate-semialdehyde dehydrogenase: CD934_16420, CD934_22085.
3. L-Aspartate 4-semialdehyde <=> (2S,4S)-4-Hydroxy-2,3,4,5-tetrahydrodipicolinate. L-Aspartate 4-semialdehyde + Pyruvate <=> (2S,4S)-4-Hydroxy-2,3,4,5-tetrahydrodipicolinate + H2O (R10147, EC 4.3.3.7). Catalysed by 4-hydroxy-tetrahydrodipicolinate synthase: CD934_04795, dapA (CD934_08350), dapA (CD934_26065), CD934_26170.
4. (2S,4S)-4-Hydroxy-2,3,4,5-tetrahydrodipicolinate <=> 2,3,4,5-Tetrahydrodipicolinate. 2,3,4,5-Tetrahydrodipicolinate + NAD+ + H2O <=> (2S,4S)-4-Hydroxy-2,3,4,5-tetrahydrodipicolinate + NADH + H+ (R04198, EC 1.17.1.8). Catalysed by 4-hydroxy-tetrahydrodipicolinate reductase: CD934_08375. Alternatively: 2,3,4,5-Tetrahydrodipicolinate + NADP+ + H2O <=> (2S,4S)-4-Hydroxy-2,3,4,5-tetrahydrodipicolinate + NADPH + H+ (R04199, EC 1.17.1.8). Catalysed by 4-hydroxy-tetrahydrodipicolinate reductase: CD934_08375.
5. 2,3,4,5-Tetrahydrodipicolinate <=> N-Succinyl-2-L-amino-6-oxoheptanedioate. Succinyl-CoA + 2,3,4,5-Tetrahydrodipicolinate + H2O <=> CoA + N-Succinyl-2-L-amino-6-oxoheptanedioate (R04365, EC 2.3.1.117). Catalysed by 2,3,4,5-tetrahydropyridine-2,6-dicarboxylate N-succinyltransferase: dapD (CD934_26055).
6. N-Succinyl-2-L-amino-6-oxoheptanedioate <=> N-Succinyl-LL-2,6-diaminoheptanedioate. N-Succinyl-LL-2,6-diaminoheptanedioate + 2-Oxoglutarate <=> N-Succinyl-2-L-amino-6-oxoheptanedioate + L-Glutamate (R04475, EC 2.6.1.17). Catalysed by acetylornithine/N-succinyldiaminopimelate aminotransferase: CD934_27835; N-succinyldiaminopimelate aminotransferase: CD934_16200.
7. N-Succinyl-LL-2,6-diaminoheptanedioate <=> LL-2,6-Diaminoheptanedioate. N-Succinyl-LL-2,6-diaminoheptanedioate + H2O <=> Succinate + LL-2,6-Diaminoheptanedioate (R02734, EC 3.5.1.18). Catalysed by succinyl-diaminopimelate desuccinylase: CD934_11215.
8. LL-2,6-Diaminoheptanedioate <=> meso-2,6-Diaminoheptanedioate (R02735, EC 5.1.1.7). Catalysed by diaminopimelate epimerase: CD934_08110.
9. meso-2,6-Diaminoheptanedioate <=> L-Lysine. meso-2,6-Diaminoheptanedioate <=> L-Lysine + CO2 (R00451, EC 4.1.1.20). Catalysed by diaminopimelate decarboxylase: lysA (CD934_10335), CD934_15790, CD934_19980, CD934_30855.

Heme biosynthesis, plants and bacteria, glutamate => heme (module M00121, complete in this genome)
1. L-Glutamate <=> L-Glutamyl-tRNA(Glu). tRNA(Glu) + L-Glutamate + ATP <=> L-Glutamyl-tRNA(Glu) + Diphosphate + AMP (R05578, EC 6.1.1.17). Catalysed by glutamyl-tRNA synthetase: CD934_09270.
2. L-Glutamyl-tRNA(Glu) <=> (S)-4-Amino-5-oxopentanoate. L-Glutamyl-tRNA(Glu) + NADPH + H+ <=> (S)-4-Amino-5-oxopentanoate + tRNA(Glu) + NADP+ (R04109, EC 1.2.1.70). Catalysed by glutamyl-tRNA reductase: CD934_17295.
3. (S)-4-Amino-5-oxopentanoate <=> 5-Aminolevulinate. 5-Aminolevulinate <=> (S)-4-Amino-5-oxopentanoate (R02272, EC 5.4.3.8). Catalysed by glutamate-1-semialdehyde 2,1-aminomutase: hemL (CD934_17630).
4. 5-Aminolevulinate <=> Porphobilinogen. 2 5-Aminolevulinate <=> Porphobilinogen + 2 H2O (R00036, EC 4.2.1.24). Catalysed by porphobilinogen synthase: CD934_17390.
5. Porphobilinogen <=> Hydroxymethylbilane. 4 Porphobilinogen + H2O <=> Hydroxymethylbilane + 4 Ammonia (R00084, EC 2.5.1.61). Catalysed by hydroxymethylbilane synthase: hemC (CD934_01880), CD934_17300.
6. Hydroxymethylbilane <=> Uroporphyrinogen III. Hydroxymethylbilane <=> Uroporphyrinogen III + H2O (R03165, EC 4.2.1.75). Catalysed by uroporphyrinogen-III synthase: CD934_20595; uroporphyrinogen III methyltransferase / synthase: CD934_17305.
7. Uroporphyrinogen III <=> Coproporphyrinogen III. Uroporphyrinogen III <=> Coproporphyrinogen III + 4 CO2 (R03197, EC 4.1.1.37). Catalysed by uroporphyrinogen decarboxylase: CD934_06405.
